UDP-alpha-D-galactose biosynthesis in an organism or community that the file does not name
Subsystem of LPlantarum (Anna-cell/mimeco), a genome-scale metabolic model of an organism or community that the file does not name. It holds 3 reactions and 2 genes.

- UDP-glucose <=> UDP-galactose in the cytosol. UDPglucose 4-epimerase (EC 5.1.3.2), encoded by WP_013355240.1 or WP_013356033.1.
- UDP-N-acetylglucosamine <=> UDP-N-acetyl-D-galactosamine in the cytosol. UDP-N-acetyl-D-glucosamine 4-epimerase (EC 5.1.3.2), encoded by WP_013355240.1 or WP_013356033.1.
- dTDPglucose <=> dTDP-galactose in the cytosol. dTDPglucose 4-epimerase (EC 5.1.3.2), encoded by WP_013355240.1 or WP_013356033.1.